Lipopolysaccharide biosynthesis - Burkholderia mallei NCTC 10229
KEGG pathway bml00540
Organism: Burkholderia mallei NCTC 10229 (Prokaryotes > Bacteria > Betaproteobacteria > Burkholderia)
The steps and any description are KEGG's general ones. This genome's genes are matched to them by orthology.
Class: Metabolism > Glycan biosynthesis and metabolism

KDO2-lipid A biosynthesis, Raetz pathway, LpxL-LpxM type (module M00060, partly present)
1. UDP-N-acetyl-alpha-D-glucosamine => UDP-3-O-(3-hydroxytetradecanoyl)-N-acetylglucosamine. (3R)-3-Hydroxytetradecanoyl-[acyl-carrier protein] + UDP-N-acetyl-alpha-D-glucosamine <=> Acyl-carrier protein + UDP-3-O-(3-hydroxytetradecanoyl)-N-acetylglucosamine (R04567, EC 2.3.1.129). Catalysed by UDP-N-acetylglucosamine acyltransferase: lpxA (BMA10229_A3268).
2. UDP-3-O-(3-hydroxytetradecanoyl)-N-acetylglucosamine => UDP-3-O-(3-hydroxytetradecanoyl)-D-glucosamine. UDP-3-O-(3-hydroxytetradecanoyl)-N-acetylglucosamine + H2O <=> UDP-3-O-(3-hydroxytetradecanoyl)-D-glucosamine + Acetate (R04587, EC 3.5.1.108). Catalysed by UDP-3-O-[3-hydroxymyristoyl] N-acetylglucosamine deacetylase: lpxC (BMA10229_A1323), wcbS (BMA10229_A1060).
3. UDP-3-O-(3-hydroxytetradecanoyl)-D-glucosamine => UDP-2,3-bis(3-hydroxytetradecanoyl)glucosamine. UDP-3-O-(3-hydroxytetradecanoyl)-D-glucosamine + (3R)-3-Hydroxytetradecanoyl-[acyl-carrier protein] <=> UDP-2,3-bis(3-hydroxytetradecanoyl)glucosamine + Acyl-carrier protein (R04550, EC 2.3.1.191). Catalysed by UDP-3-O-[3-hydroxymyristoyl] glucosamine N-acyltransferase: lpxD (BMA10229_A3266).
4. UDP-2,3-bis(3-hydroxytetradecanoyl)glucosamine => Lipid X. UDP-2,3-bis(3-hydroxytetradecanoyl)glucosamine + H2O <=> UMP + Lipid X (R04549, EC 3.6.1.54). Catalysed by UDP-2,3-diacylglucosamine hydrolase: lpxH (BMA10229_A3152).
5. UDP-2,3-bis(3-hydroxytetradecanoyl)glucosamine + Lipid X => Lipid A disaccharide. UDP-2,3-bis(3-hydroxytetradecanoyl)glucosamine + Lipid X <=> UDP + Lipid A disaccharide (R04606, EC 2.4.1.182). Catalysed by lipid-A-disaccharide synthase: lpxB (BMA10229_A3269).
6. Lipid A disaccharide => 2,3,2'3'-Tetrakis(3-hydroxytetradecanoyl)-D-glucosaminyl-1,6-beta-D-glucosamine 1,4'-bisphosphate. ATP + Lipid A disaccharide <=> ADP + 2,3,2'3'-Tetrakis(3-hydroxytetradecanoyl)-D-glucosaminyl-1,6-beta-D-glucosamine 1,4'-bisphosphate (R04657, EC 2.7.1.130). Catalysed by tetraacyldisaccharide 4'-kinase: lpxK (BMA10229_A1046).
7. 2,3,2'3'-Tetrakis(3-hydroxytetradecanoyl)-D-glucosaminyl-1,6-beta-D-glucosamine 1,4'-bisphosphate => 3-Deoxy-D-manno-octulosonyl-lipid IV(A). 2,3,2'3'-Tetrakis(3-hydroxytetradecanoyl)-D-glucosaminyl-1,6-beta-D-glucosamine 1,4'-bisphosphate + CMP-3-deoxy-D-manno-octulosonate <=> 3-Deoxy-D-manno-octulosonyl-lipid IV(A) + CMP (R04658, EC 2.4.99.12). Catalysed by 3-deoxy-D-manno-octulosonic-acid transferase: waaA (BMA10229_A2553).
8. 3-Deoxy-D-manno-octulosonyl-lipid IV(A) => KDO2-lipid IVA. 3-Deoxy-D-manno-octulosonyl-lipid IV(A) + CMP-3-deoxy-D-manno-octulosonate <=> KDO2-lipid IVA + CMP (R05074, EC 2.4.99.13). Catalysed by 3-deoxy-D-manno-octulosonic-acid transferase: waaA.
9. KDO2-lipid IVA => Lauroyl-KDO2-lipid IV(A). Dodecanoyl-[acyl-carrier protein] + KDO2-lipid IVA <=> Lauroyl-KDO2-lipid IV(A) + Acyl-carrier protein (R05146, EC 2.3.1.241). Catalysed by Kdo2-lipid IVA lauroyltransferase/acyltransferase: BMA10229_A2166.
10. Lauroyl-KDO2-lipid IV(A) => KDO2-lipid A. Reaction R05075. No gene is listed for this step.

Further reactions
* Lipid IVB => Deacyl-lipid IVB. Lipid IVB + H2O <=> Deacyl-lipid IVB + (R)-3-Hydroxymyristic acid (R12198, EC 3.1.1.-). Catalysed by lipid A 3-O-deacylase: BMA10229_A1482.
* 2,3,2'3'-Tetrakis(3-hydroxytetradecanoyl)-D-glucosaminyl-1,6-beta-D-glucosamine 1,4'-bisphosphate => Deacyl-lipid IVA. 2,3,2'3'-Tetrakis(3-hydroxytetradecanoyl)-D-glucosaminyl-1,6-beta-D-glucosamine 1,4'-bisphosphate + H2O <=> Deacyl-lipid IVA + (R)-3-Hydroxymyristic acid (R12199, EC 3.1.1.-). Catalysed by lipid A 3-O-deacylase: BMA10229_A1482.
* KDO2-lipid A => (S)-2-Hydroxymyristate-modified lipid A. KDO2-lipid A + 2-Oxoglutarate + Oxygen <=> (S)-2-Hydroxymyristate-modified lipid A + Succinate + CO2 (R12210, EC 1.14.11.-). Catalysed by beta-hydroxylase: BMA10229_0898.
* D-Arabinose 5-phosphate => 3-Deoxy-D-manno-octulosonate 8-phosphate. 3-Deoxy-D-manno-octulosonate 8-phosphate + Orthophosphate <=> Phosphoenolpyruvate + D-Arabinose 5-phosphate + H2O (R03254, EC 2.5.1.55). Catalysed by 2-dehydro-3-deoxyphosphooctonate aldolase (KDO 8-P synthase): kdsA (BMA10229_A3124).
* 3-Deoxy-D-manno-octulosonate 8-phosphate => 3-Deoxy-D-manno-octulosonate. 3-Deoxy-D-manno-octulosonate 8-phosphate + H2O <=> 3-Deoxy-D-manno-octulosonate + Orthophosphate (R03350, EC 3.1.3.45). Catalysed by 3-deoxy-D-manno-octulosonate 8-phosphate phosphatase (KDO 8-P phosphatase): BMA10229_A1518.
* 3-Deoxy-D-manno-octulosonate => CMP-3-deoxy-D-manno-octulosonate. CTP + 3-Deoxy-D-manno-octulosonate <=> Diphosphate + CMP-3-deoxy-D-manno-octulosonate (R03351, EC 2.7.7.38). Catalysed by 3-deoxy-manno-octulosonate cytidylyltransferase (CMP-KDO synthetase): kdsB (BMA10229_A1048).
* Sedoheptulose 7-phosphate <=> D-glycero-beta-D-manno-Heptose 7-phosphate (R05645, EC 5.3.1.28). Catalysed by D-sedoheptulose 7-phosphate isomerase: gmhA (BMA10229_A1067), diaA (BMA10229_A1743).
* D-glycero-beta-D-manno-Heptose 7-phosphate => D-glycero-beta-D-manno-Heptose 1,7-bisphosphate. ATP + D-glycero-beta-D-manno-Heptose 7-phosphate <=> ADP + D-glycero-beta-D-manno-Heptose 1,7-bisphosphate (R05646, EC 2.7.1.167). Catalysed by D-glycero-beta-D-manno-heptose-7-phosphate kinase: rfaE_1 (BMA10229_A0941).
* D-glycero-beta-D-manno-Heptose 1,7-bisphosphate => D-glycero-beta-D-manno-Heptose 1-phosphate. D-glycero-beta-D-manno-Heptose 1,7-bisphosphate + H2O <=> D-glycero-beta-D-manno-Heptose 1-phosphate + Orthophosphate (R05647, EC 3.1.3.82). Catalysed by D-glycero-D-manno-heptose 1,7-bisphosphate phosphatase: wcbN (BMA10229_A1065), BMA10229_A2349.
* D-glycero-beta-D-manno-Heptose 1-phosphate => ADP-D-glycero-beta-D-manno-heptose. ATP + D-glycero-beta-D-manno-Heptose 1-phosphate <=> Diphosphate + ADP-D-glycero-beta-D-manno-heptose (R05644, EC 2.7.7.70). Catalysed by D-glycero-beta-D-manno-heptose 1-phosphate adenylyltransferase: rfaE_2 (BMA10229_A1355).
* ADP-D-glycero-beta-D-manno-heptose <=> ADP-L-glycero-beta-D-manno-heptose (R05176, EC 5.1.3.20). Catalysed by ADP-L-glycero-D-manno-heptose 6-epimerase: rfaD (BMA10229_A0940).
* Sedoheptulose 7-phosphate <=> D-glycero-alpha-D-manno-Heptose 7-phosphate (R09769, EC 5.3.1.28). Catalysed by D-sedoheptulose 7-phosphate isomerase: gmhA, diaA.
* D-glycero-alpha-D-manno-Heptose 7-phosphate => D-glycero-alpha-D-manno-Heptose 1,7-bisphosphate. D-glycero-alpha-D-manno-Heptose 7-phosphate + ATP <=> D-glycero-alpha-D-manno-Heptose 1,7-bisphosphate + ADP (R09770, EC 2.7.1.168). Catalysed by D-glycero-alpha-D-manno-heptose-7-phosphate kinase: hddA (BMA10229_A1068).
* D-glycero-alpha-D-manno-Heptose 1,7-bisphosphate => D-glycero-alpha-D-manno-Heptose 1-phosphate. D-glycero-alpha-D-manno-Heptose 1,7-bisphosphate + H2O <=> D-glycero-alpha-D-manno-Heptose 1-phosphate + Orthophosphate (R09771, EC 3.1.3.83). Catalysed by D-glycero-D-manno-heptose 1,7-bisphosphate phosphatase: wcbN, BMA10229_A2349.
* Octadecanoyl-[acyl-carrier protein] + H. pylori KDO2-lipid IVA <=> Stearoyl-KDO2-lipid IVA + Acyl-carrier protein (R12193, EC 2.3.1.-). Catalysed by Kdo2-lipid IVA lauroyltransferase/acyltransferase: BMA10229_A2166.
* D-Arabinose 5-phosphate <=> D-Ribulose 5-phosphate (R01530, EC 5.3.1.13). Catalysed by arabinose-5-phosphate isomerase: BMA10229_A1519.
* 3-Deoxy-D-manno-octulosonyl-lipid IV(A) + CMP-3-deoxy-D-manno-octulosonate <=> Di[3-deoxy-D-manno-octulosonyl]-lipid IV(A) + CMP (R06285, EC 2.4.99.13). Catalysed by 3-deoxy-D-manno-octulosonic-acid transferase: waaA.
* D-glycero-alpha-D-manno-Heptose 1-phosphate + GTP <=> GDP-D-glycero-alpha-D-manno-heptose + Diphosphate (R09772, EC 2.7.7.71). Catalysed by D-glycero-alpha-D-manno-heptose 1-phosphate guanylyltransferase: wcbM (BMA10229_A1066).

Other genes on the map
* rfaC_2 (BMA10229_A2636): lipopolysaccharide heptosyltransferase I [K02841; EC 2.4.99.23]
* rfaC_1 (BMA10229_A2551): lipopolysaccharide heptosyltransferase I [K02841; EC 2.4.99.23]
* rfaF (BMA10229_A2419): ADP-heptose--LPS heptosyltransferase II [K02843; EC 2.4.99.24]
* BMA10229_A0818: lipopolysaccharide core biosynthesis heptosyltransferase [K02849; EC 2.4.99.25]
